Pantothenate and CoA biosynthesis in Gardnerella vaginalis
Subsystem of 2702.497 (emmamglass/bacterialvaginosis_interactions), a genome-scale metabolic model of Gardnerella vaginalis. It holds 9 reactions and 6 genes.
The model file names no subsystems; reactions are grouped by the subsystem or pathway that their identifiers have in BiGG, VMH, KEGG or MetaCyc, so a group may be only a fragment of its pathway.
Gene identifiers with a prefix, such as gva:HMPREF0424_1194, appear to be sequence matches in KEGG and can belong to other species.

reaction | equation | compartment | EC | gene rule | PMID
CoA:apo-[acyl-carrier-protein] pantetheinephosphotransferase | CoA + apo-ACP <-> Adenosine 3-5-bisphosphate + ACP | cytosol | 2.7.8.-, 2.7.8.7 | gva:HMPREF0424_1194 | -
Acetolactate Synthase | 2 Pyruvate + H+ -> ALCTT + CO2 | cytosol | 2.2.1.6 | gva:HMPREF0424_1043 | -
(R)-Pantoate:NADP+ 2-oxidoreductase | Pantoate + NADP <-> 2-Dehydropantoate + NADPH + H+ | cytosol | 1.1.1.169 | gva:HMPREF0424_1333 | -
ATP:pantothenate 4'-phosphotransferase | Pantetheine + ATP <-> Phosphopantetheine + ADP + H+ | cytosol | 2.7.1.33, 2.7.1.34 | gva:HMPREF0424_1063 | -
Pantetheine-Phosphate Adenylyltransferase | Phosphopantetheine + ATP -> PPi + Dephospho-CoA | cytosol | 2.7.7.3 | gva:HMPREF0424_0332 | -
Dephospho-Coa Kinase | Dephospho-CoA + ATP -> ADP + CoA + H+ | cytosol | 2.7.1.24 | gva:HMPREF0424_0605 | -
ATP:pantothenate 4'-phosphotransferase | N-Pantothenoylcysteine + ATP <-> (R)-4'-Phosphopantothenoyl-L-cysteine + ADP + H+ | cytosol | 2.7.1.33 | gva:HMPREF0424_1063 | -
(R)-pantetheine amidohydrolase | H2O + Pantetheine <-> PAN + Cysteamine | cytosol | 3.5.1.92 | - | -
ATP:pantothenate 4'-phosphotransferase | PAN + ATP <-> 4-phosphopantothenate + ADP + H+ | cytosol | 2.7.1.33 | gva:HMPREF0424_1063 | -